One subsystem of 91891.57 (emmamglass/PATHGENN), a genome-scale metabolic model of Legionella pneumophila subsp. pneumophila: 5 reactions and 11 genes.
The model file names no subsystems; reactions are grouped by the subsystem or pathway that their identifiers have in BiGG, VMH, KEGG or MetaCyc, so a group may be only a fragment of its pathway.
Gene identifiers with a prefix, such as shy:SHJG_0832, appear to be sequence matches in KEGG and can belong to other species.

1. Nitrile hydratase, EC 4.2.1.84
   Vinyl cyanide + H2O <-> Acrylamide  (cytosol)
   Genes: shy:SHJG_0832 or htq:FRZ44_50700 or bgo:BM43_3445

2. Acrylamidase, EC 3.5.1.4
   H2O + Acrylamide -> Acrylate + NH3  (cytosol)
   Genes: lagg:B0E33_10030 or lph:LPV_3208 or lpp:lpp2910 or lpp:lpp2304 or vei:Veis_0353 or pyc:TQ32_05600

3. rxn03704, EC 1.13.11.2
   3-Vinylcatechol + O2 -> 2-Hydroxy-6-oxoocta-2,4,7-trienoate + H+  (cytosol)
   Genes: sale:EPH95_09290

4. NIT2 (NITRILASE 2), EC 3.5.5.1
   NH3 + PACT -> 2 H2O + H+ + Benzyl cyanide  (cytosol)
   Genes: dar:Daro_3329

5. 2-phenylacetamide hydro-lyase (nitrile-forming), EC 4.2.1.84
   Benzyl cyanide + H2O <-> 2-Phenylacetamide  (cytosol)
   Genes: shy:SHJG_0832 or htq:FRZ44_50700 or bgo:BM43_3445

Genes: shy:SHJG_0832, htq:FRZ44_50700, bgo:BM43_3445, lagg:B0E33_10030, lph:LPV_3208, lpp:lpp2910, lpp:lpp2304, vei:Veis_0353, pyc:TQ32_05600, sale:EPH95_09290, dar:Daro_3329

Subsystem: Styrene degradation